KBase model GCF_000025345.1: Pyrimidine metabolism
Organism: Geodermatophilus obscurus DSM 43160
44 reactions and 37 genes.
The model file names no subsystems; reactions are grouped by the subsystem or pathway that their identifiers have in BiGG, VMH, KEGG or MetaCyc, so a group may be only a fragment of its pathway.

reaction | equation | compartment | EC | gene rule | PMID
rxn00364_c0: ATP:CMP phosphotransferase | ATP + CMP + H+ <=> ADP + CDP | cytosol | 2.7.4.14, 2.7.4.25 | GOBS_RS19700 and GOBS_RS14545 | -
rxn00409_c0: ATP:CDP phosphotransferase | ATP + CDP <=> ADP + CTP | cytosol | 2.7.4.6 | GOBS_RS07820 | -
rxn00410_c0: UTP:ammonia ligase(ADP-forming) | ATP + NH3 + UTP <=> ADP + Phosphate + CTP + 2 H+ | cytosol | 6.3.4.2 | GOBS_RS14640 | -
rxn00407_c0: CTP aminohydrolase | H2O + CTP + H+ => NH3 + UTP | cytosol | 3.5.4.13 | GOBS_RS23565 | -
rxn00412_c0: UTP:L-glutamine amido-ligase (ADP-forming) | H2O + ATP + L-Glutamine + UTP => ADP + Phosphate + L-Glutamate + CTP + 2 H+ | cytosol | 6.3.4.2 | GOBS_RS14640 | -
rxn05235_c0: 2'-Deoxyuridine 5'-triphosphate:oxydized-thioredoxin 2'-oxidoreductase | CTP + trdrd => H2O + dCTP + trdox | cytosol | 1.17.4.2 | - | -
rxn01673_c0: ATP:dCDP phosphotransferase | ATP + dCDP <=> ADP + dCTP | cytosol | 2.7.4.6 | GOBS_RS07820 | -
rxn01672_c0: dCTP aminohydrolase | H2O + H+ + dCTP => NH3 + dUTP | cytosol | 3.5.4.13 | GOBS_RS23565 | -
rxn01678_c0: ATP:dUDP phosphotransferase | ATP + dUDP <=> ADP + dUTP | cytosol | 2.7.4.6 | GOBS_RS07820 | -
rxn01519_c0: dUTP nucleotidohydrolase | H2O + dUTP => PPi + 2 H+ + dUMP | cytosol | 3.6.1.19, 3.6.1.23 | GOBS_RS09190 | -
rxn01518_c0: ATP:deoxyuridine 5'-phosphotransferase | ATP + Deoxyuridine <=> ADP + H+ + dUMP | cytosol | 2.7.1.21 | GOBS_RS13225 | -
rxn01521_c0: 2'-Deoxyuridine 5'-monophosphate phosphohydrolase | H2O + dUMP => Phosphate + Deoxyuridine | cytosol | 3.1.3.5 | GOBS_RS25540 and GOBS_RS25535 and GOBS_RS16620 | -
rxn01799_c0: deoxyuridine:orthophosphate 2-deoxy-D-ribosyltransferase | Phosphate + Deoxyuridine <=> Uracil + deoxyribose-1-phosphate | cytosol | 2.4.2.1, 2.4.2.23, 2.4.2.3 | GOBS_RS21425 | -
rxn00776_c0: uracil hydro-lyase (adding D-ribose 5-phosphate;pseudouridine-5'-phosphate-forming) | Uracil + ribose-5-phosphate => H2O + Pseudouridine 5'-phosphate | cytosol | 3.2.-.-, 4.2.1.70 | (GOBS_RS19310 and GOBS_RS21905) or (GOBS_RS15915 and GOBS_RS14580) | -
rxn00711_c0: UMP:diphosphate phospho-alpha-D-ribosyltransferase | Uracil + PRPP => PPi + H+ + UMP | cytosol | 2.4.2.9 | GOBS_RS21465 and GOBS_RS15330 | -
rxn00212_c0: UDP-glucose glucophosphohydrolase | H2O + UDP-glucose <=> 2 H+ + Glucose-1-phosphate + UMP | cytosol | 3.6.1.45, 3.6.1.8, 3.6.1.9 | GOBS_RS25540 and GOBS_RS25535 | -
rxn00708_c0: Uridine 5'-monophosphate phosphohydrolase | H2O + UMP => Phosphate + Uridine | cytosol | 3.1.3.5 | GOBS_RS25540 and GOBS_RS25535 and GOBS_RS16620 | -
rxn00713_c0: GTP:uridine 5'-phosphotransferase | GTP + Uridine <=> GDP + H+ + UMP | cytosol | 2.7.1.48 | GOBS_RS20700 | -
rxn00709_c0: ATP:uridine 5'-phosphotransferase | ATP + Uridine <=> ADP + H+ + UMP | cytosol | 2.7.1.48 | GOBS_RS20700 | -
rxn00715_c0: ITP:uridine 5'-phosphotransferase | ITP + Uridine <=> H+ + IDP + UMP | cytosol | 2.7.1.48 | GOBS_RS20700 | -
rxn00707_c0: ITP:cytidine 5'-phosphotransferase | ITP + Cytidine <=> CMP + H+ + IDP | cytosol | 2.7.1.48 | GOBS_RS19700 and GOBS_RS14545 | -
rxn01146_c0: thymidine:phosphate deoxy-alpha-D-ribosyltransferase | Phosphate + Thymidine <=> Thymine + deoxyribose-1-phosphate | cytosol | 2.4.2.2, 2.4.2.4 | GOBS_RS21520 | -
rxn01520_c0: 5,10-Methylenetetrahydrofolate:dUMP C-methyltransferase | 5-10-Methylenetetrahydrofolate + dUMP => dTMP + Dihydrofolate | cytosol | 2.1.1.45 | GOBS_RS19225 | -
rxn01145_c0: Thymidylate 5'-phosphohydrolase | H2O + dTMP => Phosphate + Thymidine | cytosol | 3.1.3.35, 3.1.3.5 | GOBS_RS25540 and GOBS_RS25535 and GOBS_RS16620 | -
rxn01143_c0: ATP:thymidine 5'-phosphotransferase | ATP + Thymidine <=> ADP + H+ + dTMP | cytosol | 2.7.1.21 | GOBS_RS13225 | -
rxn01513_c0: ATP:dTMP phosphotransferase | ATP + H+ + dTMP <=> ADP + dTDP | cytosol | 2.7.4.12, 2.7.4.13, 2.7.4.9 | GOBS_RS01810 and GOBS_RS03045 and GOBS_RS22515 | -
rxn01512_c0: ATP:dTDP phosphotransferase | ATP + dTDP <=> ADP + TTP | cytosol | 2.7.4.6 | GOBS_RS07820 | -
rxn05289_c0: NADPH:oxidized-thioredoxin oxidoreductase | NADPH + H+ + trdox <=> NADP + trdrd | cytosol | 1.6.4.5, 1.8.1.9 | GOBS_RS14895 and GOBS_RS24920 and GOBS_RS11025 and GOBS_RS18020 and GOBS_RS16830 and GOBS_RS18375 | -
rxn00368_c0: UTP:cytidine 5'-phosphotransferase | UTP + Cytidine <=> UDP + CMP + H+ | cytosol | 2.7.1.48 | GOBS_RS20700 | -
rxn00117_c0: ATP:UDP phosphotransferase | ATP + UDP <=> ADP + UTP | cytosol | 2.7.4.6 | GOBS_RS07820 | -
rxn01219_c0: ATP:dCMP phosphotransferase | ATP + H+ + dCMP <=> ADP + dCDP | cytosol | 2.7.4.14, 2.7.4.25 | GOBS_RS19700 and GOBS_RS14545 | -
rxn01218_c0: 2'-Deoxycytidine 5'-monophosphate phosphohydrolase | H2O + dCMP => Phosphate + Deoxycytidine | cytosol | 3.1.3.-, 3.1.3.5 | GOBS_RS25540 and GOBS_RS25535 and GOBS_RS16620 | -
rxn01800_c0: Deoxycytidine aminohydrolase | H2O + H+ + Deoxycytidine => NH3 + Deoxyuridine | cytosol | 3.5.4.14, 3.5.4.5 | GOBS_RS21525 | -
rxn00717_c0: Cytosine aminohydrolase | H2O + H+ + Cytosine => NH3 + Uracil | cytosol | 3.5.4.1 | GOBS_RS04285 | -
rxn01362_c0: Orotidine-5'-phosphate:diphosphate phospho-alpha-D-ribosyl-transferase | PRPP + Orotate => PPi + H+ + Orotidylic acid | cytosol | 2.4.2.10 | GOBS_RS23440 | -
rxn00710_c0: orotidine-5'-phosphate carboxy-lyase (UMP-forming) | H+ + Orotidylic acid => CO2 + UMP | cytosol | 4.1.1.23 | GOBS_RS15300 | -
rxn01465_c0: (S)-Dihydroorotate amidohydrolase | H2O + S-Dihydroorotate <=> H+ + N-Carbamoyl-L-aspartate | cytosol | 3.5.2.3 | GOBS_RS15320 | -
rxn00363_c0: Cytidine-5'-monophosphate phosphohydrolase | H2O + CMP => Phosphate + Cytidine | cytosol | 3.1.3.5, 3.1.3.91 | GOBS_RS25540 and GOBS_RS25535 and GOBS_RS16620 | -
rxn00369_c0: GTP:cytidine 5'-phosphotransferase | GTP + Cytidine <=> GDP + CMP + H+ | cytosol | 2.7.1.-, 2.7.1.48 | GOBS_RS20700 | -
rxn00365_c0: ATP:cytidine 5'-phosphotransferase | ATP + Cytidine <=> ADP + CMP + H+ | cytosol | 2.7.1.-, 2.7.1.213, 2.7.1.48 | GOBS_RS20700 | -
rxn01368_c0: Cytidine aminohydrolase | H2O + H+ + Cytidine => NH3 + Uridine | cytosol | 3.5.4.5 | GOBS_RS21525 | -
rxn01025_c0: 5-Methylcytosine aminohydrolase | H2O + H+ + 5-Methylcytosine => NH3 + Thymine | cytosol | 3.5.4.1 | GOBS_RS04285 | -
rxn00414_c0: hydrogen-carbonate:L-glutamine amido-ligase (ADP-forming, carbamate-phosphorylating) | H2O + 2 ATP + L-Glutamine + H2CO3 => 2 ADP + Phosphate + L-Glutamate + 2 H+ + Carbamoylphosphate | cytosol | 6.3.5.5 | GOBS_RS15315 and GOBS_RS15310 | -
rxn01018_c0: Carbamoyl-phosphate:L-aspartate carbamoyltransferase | L-Aspartate + Carbamoylphosphate => Phosphate + H+ + N-Carbamoyl-L-aspartate | cytosol | 2.1.3.2 | GOBS_RS15325 | -